Cardiolipin Biosynthesis CL(a-13:0/i-15:0/i-18:0/i-19:0) (SMP0046451, PW047357)

Organism: Homo sapiens
Category: Disease

Summary
Cardiolipin (CL) is an important component of the inner mitochondrial membrane where it constitutes about 20% of the total lipid composition. It is essential for the optimal function of numerous enzymes that are involved in mitochondrial energy metabolism. (Wikipedia) Cardiolipin biosynthesis occurs mainly in the mitochondria, but there also exists an alternative synthesis route for CDP-diacylglycerol that takes place in the endoplasmic reticulum. This second route may supplement this pathway. All membrane-localized enzymes are coloured dark green in the image. First, dihydroxyacetone phosphate (or glycerone phosphate) from glycolysis is used by the cytosolic enzyme glycerol-3-phosphate dehydrogenase [NAD(+)] to synthesize sn-glycerol 3-phosphate. Second, the mitochondrial outer membrane enzyme glycerol-3-phosphate acyltransferase esterifies an acyl-group to the sn-1 position of sn-glycerol 3-phosphate to form 1-acyl-sn-glycerol 3-phosphate (lysophosphatidic acid or LPA). Third, the enzyme 1-acyl-sn-glycerol-3-phosphate acyltransferase converts LPA into phosphatidic acid (PA or 1,2-diacyl-sn-glycerol 3-phosphate) by esterifying an acyl-group to the sn-2 position of the glycerol backbone. PA is then transferred to the inner mitochondrial membrane to continue cardiolipin synthesis. Fourth, magnesium-dependent phosphatidate cytidylyltransferase catalyzes the conversion of PA into CDP-diacylglycerol. Fifth, CDP-diacylglycerol--glycerol-3-phosphate 3-phosphatidyltransferase synthesizes phosphatidylglycerophosphate (PGP). Sixth, phosphatidylglycerophosphatase and protein-tyrosine phosphatase dephosphorylates PGP to form phosphatidylglycerol (PG). Last, cardiolipin synthase catalyzes the synthesis of cardiolipin by transferring a phosphatidyl group from a second CDP-diacylglycerol to PG. It requires a divalent metal cation cofactor. Newly synthesized cardiolipins undergo remodeling, a process carried out by the enzyme tafazzin. A mutated tafazzin gene disrupts this post-synthetic remodeling and causes Barth syndrome (BTHS), an X-linked human disease (PMID: 16973164). BTHS patients seem to lack acyl specificity and consequently, many potential cardiolipin species can exist (PMID: 16226238).

Steps
1. NADH + Dihydroxyacetone phosphate + Hydrogen Ion => NAD + Glycerol 3-phosphate; catalysed by Glycerol-3-phosphate dehydrogenase [NAD(+)], cytoplasmic (GPD1)
2. Anteisotridecanoyl-CoA + Glycerol 3-phosphate => Coenzyme A + LPA(a-13:0/0:0); catalysed by Glycerol-3-phosphate acyltransferase 1, mitochondrial (GPAM)
3. Isopentadecanoyl-CoA + LPA(a-13:0/0:0) => Coenzyme A + PA(a-13:0/i-15:0); catalysed by 1-acyl-sn-glycerol-3-phosphate acyltransferase epsilon (AGPAT5)
4. Cytidine triphosphate + PA(a-13:0/i-15:0) => CDP-DG(a-13:0/i-15:0) + Pyrophosphate; catalysed by Phosphatidate cytidylyltransferase 2 (CDS2); EC 2.7.7.41
5. CDP-DG(a-13:0/i-15:0) + Glycerol 3-phosphate => Cytidine monophosphate + PGP(a-13:0/i-15:0); catalysed by CDP-diacylglycerol--glycerol-3-phosphate 3-phosphatidyltransferase, mitochondrial (PGS1); EC 2.7.8.5
6. Water + PGP(a-13:0/i-15:0) => PG(a-13:0/i-15:0) + Phosphate; catalysed by Phosphatidylglycerophosphatase and protein-tyrosine phosphatase 1 (PTPMT1)
7. PG(a-13:0/i-15:0) + CDP-DG(i-18:0/i-19:0) => Cytidine monophosphate + CL(a-13:0/i-15:0/i-18:0/i-19:0); catalysed by Cardiolipin synthase (CRLS1)

Linked pathways
Glycolysis via Dihydroxyacetone phosphate

Proteins
Phosphatidate cytidylyltransferase 2 (CDS2, O95674); Cardiolipin synthase (CRLS1, Q9UJA2); CDP-diacylglycerol--glycerol-3-phosphate 3-phosphatidyltransferase, mitochondrial (PGS1, Q32NB8); Glycerol-3-phosphate acyltransferase 1, mitochondrial (GPAM, Q9HCL2); Glycerol-3-phosphate dehydrogenase [NAD(+)], cytoplasmic (GPD1, P21695); Phosphatidylglycerophosphatase and protein-tyrosine phosphatase 1 (PTPMT1, Q8WUK0); 1-acyl-sn-glycerol-3-phosphate acyltransferase epsilon (AGPAT5, Q9NUQ2)

Metabolites
Anteisotridecanoyl-CoA; CDP-DG(a-13:0/i-15:0); CDP-DG(i-18:0/i-19:0); CL(a-13:0/i-15:0/i-18:0/i-19:0); Coenzyme A; Cytidine monophosphate; Cytidine triphosphate; Dihydroxyacetone phosphate; Glycerol 3-phosphate; Hydrogen Ion; Isopentadecanoyl-CoA; LPA(a-13:0/0:0); NAD; NADH; PA(a-13:0/i-15:0); PG(a-13:0/i-15:0); PGP(a-13:0/i-15:0); Phosphate; Pyrophosphate; Water

References
PMID 16678169, PMID 21173190, PMID 22409430, PMID 18238778, PMID 16460752, PMID 24549054, PMID 7772607, PMID 14702039, PMID 17974005